A KEGG organism pathway
Organism: Lactobacillus johnsonii FI9785 (Prokaryotes > Bacteria > Bacilli > Lactobacillus)
Derived from the reference map by orthology, which does not show that the pathway is active here.

## Reactions
* L-Tyrosine => L-Tyrosyl-tRNA(Tyr). ATP + L-Tyrosine + tRNA(Tyr) <=> AMP + Diphosphate + L-Tyrosyl-tRNA(Tyr) (R02918, EC 6.1.1.1). Catalysed by tyrosyl-tRNA synthetase: tyrS (FI9785_253).
* L-Alanine => L-Alanyl-tRNA. ATP + L-Alanine + tRNA(Ala) <=> AMP + Diphosphate + L-Alanyl-tRNA (R03038, EC 6.1.1.7). Catalysed by alanyl-tRNA synthetase: alaS (FI9785_490).
* L-Arginine => L-Arginyl-tRNA(Arg). ATP + L-Arginine + tRNA(Arg) <=> AMP + Diphosphate + L-Arginyl-tRNA(Arg) (R03646, EC 6.1.1.19). Catalysed by arginyl-tRNA synthetase: argS (FI9785_528).
* L-Asparagine => L-Asparaginyl-tRNA(Asn). ATP + L-Asparagine + tRNA(Asn) <=> AMP + Diphosphate + L-Asparaginyl-tRNA(Asn) (R03648, EC 6.1.1.22). Catalysed by asparaginyl-tRNA synthetase: asnS (FI9785_980).
* L-Asparaginyl-tRNA(Asn) => L-Aspartyl-tRNA(Asn). L-Asparaginyl-tRNA(Asn) + L-Glutamate + Orthophosphate + ADP <=> L-Aspartyl-tRNA(Asn) + L-Glutamine + ATP + H2O (R04212, EC 6.3.5.6). Catalysed by aspartyl-tRNA(Asn)/glutamyl-tRNA(Gln) amidotransferase subunit A: gatA (FI9785_1506); aspartyl-tRNA(Asn)/glutamyl-tRNA(Gln) amidotransferase subunit B: gatB (FI9785_1505); aspartyl-tRNA(Asn)/glutamyl-tRNA(Gln) amidotransferase subunit C: gatC (FI9785_1507).
* L-Cysteine => L-Cysteinyl-tRNA(Cys). ATP + L-Cysteine + tRNA(Cys) <=> AMP + Diphosphate + L-Cysteinyl-tRNA(Cys) (R03650, EC 6.1.1.16). Catalysed by cysteinyl-tRNA synthetase: cysS (FI9785_418).
* L-Glutamate => L-Glutamyl-tRNA(Gln). ATP + L-Glutamate + tRNA(Gln) <=> AMP + Diphosphate + L-Glutamyl-tRNA(Gln) (R03651, EC 6.1.1.24). Catalysed by nondiscriminating glutamyl-tRNA synthetase: gltX (FI9785_417).
* Glutaminyl-tRNA => L-Glutamyl-tRNA(Gln). Glutaminyl-tRNA + L-Glutamate + Orthophosphate + ADP <=> L-Glutamyl-tRNA(Gln) + L-Glutamine + ATP + H2O (R03905, EC 6.3.5.7). Catalysed by aspartyl-tRNA(Asn)/glutamyl-tRNA(Gln) amidotransferase subunit A: gatA; aspartyl-tRNA(Asn)/glutamyl-tRNA(Gln) amidotransferase subunit B: gatB; aspartyl-tRNA(Asn)/glutamyl-tRNA(Gln) amidotransferase subunit C: gatC.
* Glycine => Glycyl-tRNA(Gly). ATP + Glycine + tRNA(Gly) <=> AMP + Diphosphate + Glycyl-tRNA(Gly) (R03654, EC 6.1.1.14). Catalysed by glycyl-tRNA synthetase alpha chain: glyQ (FI9785_891); glycyl-tRNA synthetase beta chain: glyS (FI9785_892).
* L-Histidine => L-Histidyl-tRNA(His). ATP + L-Histidine + tRNA(His) <=> AMP + Diphosphate + L-Histidyl-tRNA(His) (R03655, EC 6.1.1.21). Catalysed by histidyl-tRNA synthetase: hisS (FI9785_874).
* L-Isoleucine => L-Isoleucyl-tRNA(Ile). ATP + L-Isoleucine + tRNA(Ile) <=> AMP + Diphosphate + L-Isoleucyl-tRNA(Ile) (R03656, EC 6.1.1.5). Catalysed by isoleucyl-tRNA synthetase: ileS (FI9785_1225).
* L-Leucine => L-Leucyl-tRNA. ATP + L-Leucine + tRNA(Leu) <=> AMP + Diphosphate + L-Leucyl-tRNA (R03657, EC 6.1.1.4). Catalysed by leucyl-tRNA synthetase: leuS (FI9785_522).
* L-Lysine => L-Lysyl-tRNA. ATP + L-Lysine + tRNA(Lys) <=> AMP + Diphosphate + L-Lysyl-tRNA (R03658, EC 6.1.1.6). Catalysed by lysyl-tRNA synthetase, class II: lysS (FI9785_348).
* L-Methionine => L-Methionyl-tRNA. ATP + L-Methionine + tRNA(Met) <=> AMP + Diphosphate + L-Methionyl-tRNA (R03659, EC 6.1.1.10). Catalysed by methionyl-tRNA synthetase: metS (FI9785_278).
* L-Methionyl-tRNA + 10-Formyltetrahydrofolate <=> Tetrahydrofolate + N-Formylmethionyl-tRNA (R03940, EC 2.1.2.9). Catalysed by methionyl-tRNA formyltransferase: fmt (FI9785_725).
* L-Phenylalanine => L-Phenylalanyl-tRNA(Phe). ATP + L-Phenylalanine + tRNA(Phe) <=> AMP + Diphosphate + L-Phenylalanyl-tRNA(Phe) (R03660, EC 6.1.1.20). Catalysed by phenylalanyl-tRNA synthetase alpha chain: pheS (FI9785_1419); phenylalanyl-tRNA synthetase beta chain: pheT (FI9785_1418).
* L-Proline => L-Prolyl-tRNA(Pro). ATP + L-Proline + tRNA(Pro) <=> AMP + Diphosphate + L-Prolyl-tRNA(Pro) (R03661, EC 6.1.1.15). Catalysed by prolyl-tRNA synthetase: proS (FI9785_773).
* L-Serine => L-Seryl-tRNA(Ser). ATP + L-Serine + tRNA(Ser) <=> AMP + Diphosphate + L-Seryl-tRNA(Ser) (R03662, EC 6.1.1.11). Catalysed by seryl-tRNA synthetase: serS (FI9785_1556).
* L-Threonine => L-Threonyl-tRNA(Thr). ATP + L-Threonine + tRNA(Thr) <=> AMP + Diphosphate + L-Threonyl-tRNA(Thr) (R03663, EC 6.1.1.3). Catalysed by threonyl-tRNA synthetase: thrS (FI9785_1439).
* L-Tryptophan => L-Tryptophanyl-tRNA(Trp). ATP + L-Tryptophan + tRNA(Trp) <=> AMP + Diphosphate + L-Tryptophanyl-tRNA(Trp) (R03664, EC 6.1.1.2). Catalysed by tryptophanyl-tRNA synthetase: trpS (FI9785_274).
* L-Valine => L-Valyl-tRNA(Val). ATP + L-Valine + tRNA(Val) <=> AMP + Diphosphate + L-Valyl-tRNA(Val) (R03665, EC 6.1.1.9). Catalysed by valyl-tRNA synthetase: valS (FI9785_1249).
* L-Aspartate => L-Aspartyl-tRNA(Asp). tRNA(Asp) + L-Aspartate + ATP <=> L-Aspartyl-tRNA(Asp) + Diphosphate + AMP (R05577, EC 6.1.1.12). Catalysed by aspartyl-tRNA synthetase: aspS (FI9785_875).
* L-Glutamate => L-Glutamyl-tRNA(Glu). tRNA(Glu) + L-Glutamate + ATP <=> L-Glutamyl-tRNA(Glu) + Diphosphate + AMP (R05578, EC 6.1.1.24). Catalysed by nondiscriminating glutamyl-tRNA synthetase: gltX.
* L-Serine => L-Seryl-tRNA(Sec). ATP + L-Serine + tRNA(Sec) <=> AMP + Diphosphate + L-Seryl-tRNA(Sec) (R08218, EC 6.1.1.11). Catalysed by seryl-tRNA synthetase: serS.

## Other genes on the map
* FI9785_7: FI9785_7 [K14218]
* FI9785_10: FI9785_10 [K14219]
* FI9785_11: FI9785_11 [K14219]
* FI9785_44: FI9785_44 [K14219]
* FI9785_50: FI9785_50 [K14219]
* FI9785_29: FI9785_29 [K14220]
* FI9785_41: FI9785_41 [K14220]
* FI9785_54: FI9785_54 [K14220]
* FI9785_20: FI9785_20 [K14221]
* FI9785_8: FI9785_8 [K14221]
* FI9785_37: FI9785_37 [K14222]
* FI9785_2: FI9785_2 [K14223]
* FI9785_34: FI9785_34 [K14223]
* FI9785_39: FI9785_39 [K14223]
* FI9785_60: FI9785_60 [K14223]
* FI9785_13: FI9785_13 [K14224]
* FI9785_17: FI9785_17 [K14224]
* FI9785_49: FI9785_49 [K14224]
* FI9785_21: FI9785_21 [K14225]
* FI9785_42: FI9785_42 [K14225]
* FI9785_5: FI9785_5 [K14225]
* FI9785_56: FI9785_56 [K14225]
* FI9785_57: FI9785_57 [K14226]
* FI9785_4: FI9785_4 [K14227]
* FI9785_55: FI9785_55 [K14227]
* FI9785_24: FI9785_24 [K14228]
* FI9785_31: FI9785_31 [K14228]
* FI9785_36: FI9785_36 [K14228]
* FI9785_61: FI9785_61 [K14228]
* FI9785_9: FI9785_9 [K14228]
* FI9785_58: FI9785_58 [K14229]
* FI9785_6: FI9785_6 [K14229]
* FI9785_32: FI9785_32 [K14230]
* FI9785_40: FI9785_40 [K14230]
* FI9785_43: FI9785_43 [K14230]
* FI9785_59: FI9785_59 [K14230]
* FI9785_12: FI9785_12 [K14231]
* FI9785_47: FI9785_47 [K14231]
* FI9785_23: FI9785_23 [K14232]
* FI9785_63: FI9785_63 [K14232]
* FI9785_14: FI9785_14 [K14233]
* FI9785_16: FI9785_16 [K14233]
* FI9785_28: FI9785_28 [K14233]
* FI9785_38: FI9785_38 [K14233]
* FI9785_25: FI9785_25 [K14234]
* FI9785_35: FI9785_35 [K14234]
* FI9785_46: FI9785_46 [K14234]
* FI9785_51: FI9785_51 [K14234]
* FI9785_53: FI9785_53 [K14234]
* FI9785_15: FI9785_15 [K14235]
* FI9785_62: FI9785_62 [K14235]
* FI9785_3: FI9785_3 [K14236]
* FI9785_52: FI9785_52 [K14236]
* FI9785_22: FI9785_22 [K14237]
* FI9785_33: FI9785_33 [K14237]

The pathway described above: Aminoacyl-tRNA biosynthesis - Lactobacillus johnsonii FI9785
KEGG pathway ljf00970
Class: Genetic Information Processing > Translation
